Pyrimidine catabolism in Enterococcus faecium UAA947
Subsystem of AGORA2 Enterococcus faecium UAA947, a genome-scale metabolic model of Enterococcus faecium UAA947, version 2.01. It holds 7 reactions and 6 genes.

1. DCMP Deaminase (DCMPDA), EC 3.5.4.12
   dCMP + H2O + H+ <=> dUMP + Ammonium  (cytosol)
   Genes: U9E_RS06380

2. Deoxycytidine Deaminase (DCYTD), EC 3.5.4.5
   Deoxycytidine + H2O + H+ => Deoxyuridine + Ammonium  (cytosol)
   Genes: U9E_RS03910

3. NAD dependent dihydoorotic acid dehydrogenase (DHORDnad)
   (S)-dihydroorotate + NAD+ => H+ + NADH + Orotate  (cytosol)
   Genes: 1158541.3.822_11.peg or 1158541.3.823_10.peg

4. DUTP Diphosphatase (DUTPDP), EC 3.6.1.-, 3.6.1.23, 3.6.1.9
   dUTP + H2O => dUMP + H+ + Diphosphate  (cytosol)
   Genes: U9E_RS17725

5. Cytidine Deaminase (CYTD), EC 3.5.4.5
   Cytidine + H2O + H+ => Ammonium + Uridine  (cytosol)
   Genes: U9E_RS03910

6. Pyrimidine-Nucleoside Phosphorylase (Uracil) (PYNP2r), EC 2.4.2.2, 2.4.2.3
   phosphate + Uridine <=> alpha-D-Ribose 1-phosphate + uracil  (cytosol)
   Genes: U9E_RS03900

7. pyrimidine nucleoside phosphorylase cytosine (PYNP1r), EC 2.4.2.2
   cytosine + alpha-D-Ribose 1-phosphate <=> Cytidine + phosphate  (cytosol)
   Genes: U9E_RS03900

Genes: U9E_RS03910, U9E_RS06380, 1158541.3.822_11.peg, 1158541.3.823_10.peg, U9E_RS17725, U9E_RS03900